De Novo Triacylglycerol Biosynthesis TG(14:1(9Z)/18:4(6Z,9Z,12Z,15Z)/20:4(5Z,8Z,11Z,14Z)) (SMP0064578, PW065588)

Organism: Mus musculus
Category: Metabolite Pathway / Metabolic
Propagated by homology from SMP0021090

Reactions and transport:
1. NADH + Dihydroxyacetone phosphate + Hydrogen Ion => NAD + Glycerol 3-phosphate; catalysed by Glycerol-3-phosphate dehydrogenase [NAD(+)], cytoplasmic (Gpd1)
2. Myristoleoyl-CoA + Glycerol 3-phosphate => Coenzyme A + LPA(14:1(9Z)/0:0); catalysed by Glycerol-3-phosphate acyltransferase 1, mitochondrial (Gpam)
3. Transport: LPA(14:1(9Z)/0:0) [Mitochondrial Outer Membrane] => LPA(14:1(9Z)/0:0) [Endoplasmic Reticulum Membrane]
4. LPA(14:1(9Z)/0:0) + Stearidonoyl-CoA => Coenzyme A + PA(14:1(9Z)/18:4(6Z,9Z,12Z,15Z)); catalysed by 1-acyl-sn-glycerol-3-phosphate acyltransferase beta (Agpat2)
5. Water + PA(14:1(9Z)/18:4(6Z,9Z,12Z,15Z)) => DG(14:1(9Z)/18:4(6Z,9Z,12Z,15Z)/0:0) + Phosphate; catalysed by Phosphatidate phosphatase LPIN1 (Lpin1)
6. Arachidonyl-CoA + DG(14:1(9Z)/18:4(6Z,9Z,12Z,15Z)/0:0) => Coenzyme A + TG(14:1(9Z)/18:4(6Z,9Z,12Z,15Z)/20:4(5Z,8Z,11Z,14Z)); catalysed by Diacylglycerol O-acyltransferase 1 (Dgat1)

Linked pathways:
Glycolysis via Dihydroxyacetone phosphate

Proteins:
Diacylglycerol O-acyltransferase 1 (Dgat1, Q9Z2A7); Glycerol-3-phosphate acyltransferase 1, mitochondrial (Gpam, Q61586); Phosphatidate phosphatase LPIN1 (Lpin1, Q91ZP3); 1-acyl-sn-glycerol-3-phosphate acyltransferase beta (Agpat2, Q8K3K7); Glycerol-3-phosphate dehydrogenase [NAD(+)], cytoplasmic (Gpd1, P13707)

Metabolites:
Arachidonyl-CoA; Coenzyme A; DG(14:1(9Z)/18:4(6Z,9Z,12Z,15Z)/0:0); Dihydroxyacetone phosphate; Glycerol 3-phosphate; Hydrogen Ion; LPA(14:1(9Z)/0:0); Myristoleoyl-CoA; NAD; NADH; PA(14:1(9Z)/18:4(6Z,9Z,12Z,15Z)); Phosphate; Stearidonoyl-CoA; TG(14:1(9Z)/18:4(6Z,9Z,12Z,15Z)/20:4(5Z,8Z,11Z,14Z)); Water

Description:
A triglyceride (TG, triacylglycerol, TAG, or triacylglyceride) is an ester derived from glycerol and three fatty acids. Triglycerides are the main constituents of body fat in humans and other animals, as well as vegetable fat. They are also present in the blood to enable the bidirectional transference of adipose fat and blood glucose from the liver, and are a major component of human skin oils (Wikipedia). De novo biosynthesis of triglycerides is also known as the phosphatidic acid pathway, and it is mainly associated with the liver and adipose tissue. All membrane-localized enzymes are coloured dark green in the image. First, dihydroxyacetone phosphate (or glycerone phosphate) from glycolysis is used by the cytosolic enzyme glycerol-3-phosphate dehydrogenase [NAD(+)] to synthesize sn-glycerol 3-phosphate. Second, the mitochondrial outer membrane enzyme glycerol-3-phosphate acyltransferase esterifies an acyl-group to the sn-1 position of sn-glycerol 3-phosphate to form 1-acyl-sn-glycerol 3-phosphate (lysophosphatidic acid or LPA). The next three steps are localized to the endoplasmic reticulum membrane. The enzyme 1-acyl-sn-glycerol-3-phosphate acyltransferase converts LPA into phosphatidic acid (1,2-diacyl-sn-glycerol 3-phosphate) by esterifying an acyl-group to the sn-2 position of the glycerol backbone. Next, magnesium-dependent phosphatidate phosphatase catalyzes the conversion of phosphatidic acid into diacylglycerol. Last, the enzyme diacylglycerol O-acyltransferase synthesizes triacylglycerol from diacylglycerol and a fatty acyl-CoA.

References:
PMID 8944226, PMID 3027100, PMID 3755721, PMID 3015943, PMID 11792863, PMID 11138012, PMID 16141072